blankName (saracardoso/Metabolic_Models): Fatty acid elongation (even-chain)
Organism: Homo sapiens
20 reactions and 15 genes.

1. MAR02190, EC 2.3.1.199
   H+ + malonyl-CoA + palmitoyl-CoA → 3-oxooctadecanoyl-CoA + CO2 + CoA  (cytosol)
   Genes: ELOVL5 or ELOVL1 or ELOVL4 or ELOVL3 or ELOVL7 or ELOVL6 or ELOVL2
   Evidence: PMID 16564093, 19505953, 17583696, 12032166, 11567032

2. MAR02191, EC 1.1.1.330
   3-oxooctadecanoyl-CoA + H+ + NADPH → 3-hydroxyoctadecanoyl-CoA + NADP+  (cytosol)
   Genes: HSD17B12
   Evidence: PMID 10479480, 12482854

3. MAR02193, EC 4.2.1.134
   3-hydroxyoctadecanoyl-CoA → (2E)-octadecenoyl-CoA + H2O  (cytosol)
   Genes: HACD3 or HIGD2A or HACD1 or HACD4 or HACD2
   Evidence: PMID 16564093, 4379659

4. MAR02194, EC 1.3.1.93
   (2E)-octadecenoyl-CoA + H+ + NADPH → NADP+ + stearoyl-CoA  (cytosol)
   Genes: TECR or TECRL
   Evidence: PMID 12482854, 10479480

5. MAR02201, EC 2.3.1.199
   H+ + malonyl-CoA + stearoyl-CoA → 3-oxoeicosanoyl-CoA + CO2 + CoA  (cytosol)
   Genes: ELOVL5 or ELOVL1 or ELOVL4 or ELOVL3 or ELOVL7 or ELOVL6 or ELOVL2
   Evidence: PMID 10479480

6. MAR02202, EC 1.1.1.330
   3-oxoeicosanoyl-CoA + H+ + NADPH → 3-hydroxyeicosanoyl-CoA + NADP+  (cytosol)
   Genes: HSD17B12
   Evidence: PMID 10479480

7. MAR02203, EC 4.2.1.134
   3-hydroxyeicosanoyl-CoA → (2E)-eicosenoyl-CoA + H2O  (cytosol)
   Genes: HACD3 or HIGD2A or HACD1 or HACD4 or HACD2
   Evidence: PMID 10479480

8. MAR02204, EC 1.3.1.93
   (2E)-eicosenoyl-CoA + H+ + NADPH → eicosanoyl-CoA + NADP+  (cytosol)
   Genes: TECR or TECRL
   Evidence: PMID 10479480

9. MAR02205, EC 2.3.1.199
   eicosanoyl-CoA + H+ + malonyl-CoA → 3-oxodocosanoyl-CoA + CO2 + CoA  (cytosol)
   Genes: ELOVL5 or ELOVL1 or ELOVL4 or ELOVL3 or ELOVL7 or ELOVL6 or ELOVL2
   Evidence: PMID 10479480, 19826053

10. MAR02208, EC 1.1.1.330
   3-oxodocosanoyl-CoA + H+ + NADPH → 3-hydroxydocosanoyl-CoA + NADP+  (cytosol)
   Genes: HSD17B12
   Evidence: PMID 10479480

11. MAR02209, EC 4.2.1.134
   3-hydroxydocosanoyl-CoA → (2E)-docosenoyl-CoA + H2O  (cytosol)
   Genes: HACD3 or HIGD2A or HACD1 or HACD4 or HACD2
   Evidence: PMID 10479480

12. MAR02210, EC 1.3.1.93
   (2E)-docosenoyl-CoA + H+ + NADPH → docosanoyl-CoA + NADP+  (cytosol)
   Genes: TECR or TECRL
   Evidence: PMID 10479480

13. MAR02211, EC 2.3.1.199
   docosanoyl-CoA + H+ + malonyl-CoA → 3-oxotetracosanoyl-CoA + CO2 + CoA  (cytosol)
   Genes: ELOVL5 or ELOVL1 or ELOVL4 or ELOVL3 or ELOVL7 or ELOVL6 or ELOVL2
   Evidence: PMID 10479480

14. MAR02212, EC 1.1.1.330
   3-oxotetracosanoyl-CoA + H+ + NADPH → 3-hydroxytetracosanoyl-CoA + NADP+  (cytosol)
   Genes: HSD17B12
   Evidence: PMID 10479480

15. MAR02213, EC 4.2.1.134
   3-hydroxytetracosanoyl-CoA → (2E)-tetracosenoyl-CoA + H2O  (cytosol)
   Genes: HACD3 or HIGD2A or HACD1 or HACD4 or HACD2
   Evidence: PMID 10479480

16. MAR02214, EC 1.3.1.93
   (2E)-tetracosenoyl-CoA + H+ + NADPH → NADP+ + tetracosanoyl-CoA  (cytosol)
   Genes: TECR or TECRL
   Evidence: PMID 10479480

17. MAR02215, EC 2.3.1.199
   H+ + malonyl-CoA + tetracosanoyl-CoA → 3-oxohexacosanoyl-CoA + CO2 + CoA  (cytosol)
   Genes: ELOVL5 or ELOVL1 or ELOVL4 or ELOVL3 or ELOVL7 or ELOVL6 or ELOVL2
   Evidence: PMID 18728184, 16036915

18. MAR02217, EC 1.1.1.330
   3-oxohexacosanoyl-CoA + H+ + NADPH → 3-hydroxyhexacosanoyl-CoA + NADP+  (cytosol)
   Genes: HSD17B12

19. MAR02218, EC 4.2.1.134
   3-hydroxyhexacosanoyl-CoA → (2E)-hexacosenoyl-CoA + H2O  (cytosol)
   Genes: HACD3 or HIGD2A or HACD1 or HACD4 or HACD2

20. MAR02219, EC 1.3.1.93
   (2E)-hexacosenoyl-CoA + H+ + NADPH → hexacosanoyl-CoA + NADP+  (cytosol)
   Genes: TECR or TECRL

Genes: ELOVL5, ELOVL1, ELOVL4, ELOVL3, ELOVL7, ELOVL6, ELOVL2, HSD17B12, HACD3, HIGD2A, HACD1, HACD4, HACD2, TECR, TECRL